# Cardiolipin Biosynthesis CL(16:0/16:0/20:1(11Z)/22:0) (SMP0080937, PW081953)

Organism: Arabidopsis thaliana
Category: Metabolic

## Summary
Cardiolipin (CL) is an important component of the inner mitochondrial membrane, and it is essential for the optimal function of numerous enzymes that are involved in mitochondrial energy metabolism (Wikipedia). Cardiolipin biosynthesis occurs mainly in the mitochondria. All membrane-localized enzymes are coloured dark green in the image. First, dihydroxyacetone phosphate (or glycerone phosphate) from glycolysis is used by the chloroplastic enzyme glycerol-3-phosphate dehydrogenase [NAD(+)] to synthesize sn-glycerol 3-phosphate. Second, the mitochondrial enzyme glycerol-3-phosphate acyltransferase esterifies an acyl-group to the sn-1 position of sn-glycerol 3-phosphate to form 1-acyl-sn-glycerol 3-phosphate (lysophosphatidic acid or LPA). Third, the enzyme 1-acyl-sn-glycerol-3-phosphate acyltransferase converts LPA into phosphatidic acid (PA or 1,2-diacyl-sn-glycerol 3-phosphate) by esterifying an acyl-group to the sn-2 position of the glycerol backbone. PA is then transferred to the inner mitochondrial membrane to continue cardiolipin synthesis. Fourth, magnesium-dependent phosphatidate cytidylyltransferase catalyzes the conversion of PA into CDP-diacylglycerol. Fifth, CDP-diacylglycerol--glycerol-3-phosphate 3-phosphatidyltransferase synthesizes phosphatidylglycerophosphate (PGP). Sixth, phosphatidylglycerophosphatase and protein-tyrosine phosphatase dephosphorylates PGP to form phosphatidylglycerol (PG). Last, cardiolipin synthase catalyzes the synthesis of cardiolipin by transferring a phosphatidyl group from a second CDP-diacylglycerol to PG. It requires a divalent metal cation cofactor.

## Proteins
Cardiolipin synthase (CMP-forming), mitochondrial (CLS, Q93YW7); Phosphatidate cytidylyltransferase 1 (CDS1, O04928); 1-acyl-sn-glycerol-3-phosphate acyltransferase 3 (LPAT3, Q9SYC8); Putative dual specificity protein phosphatase DSP8 (AT2G35680, Q9ZQP1); glycerol-3-phosphate acyltransferase 1 (GPAT1, Q9SHJ5); CDP-diacylglycerol--glycerol-3-phosphate 3-phosphatidyltransferase 1, chloroplastic (PGP1, O80952); Glycerol-3-phosphate dehydrogenase [NAD(+)] 1, chloroplastic (DHAPRD, Q9SCX9)

## Metabolites
CDP-DG(16:0/16:0); CDP-DG(20:1(11Z)/22:0); CL(16:0/16:0/20:1(11Z)/22:0); Coenzyme A; Cytidine monophosphate; Cytidine triphosphate; Dihydroxyacetone phosphate; Glycerol 3-phosphate; Hydrogen Ion; LPA(16:0/0:0); NAD; NADH; PA(16:0/16:0); PG(16:0/16:0); PGP(16:0/16:0); Palmityl-CoA; Phosphate; Pyrophosphate; Water

## Steps
1. NADH + Dihydroxyacetone phosphate + Hydrogen Ion => NAD + Glycerol 3-phosphate; catalyst: Glycerol-3-phosphate dehydrogenase [NAD(+)], chloroplastic (DHAPRD)
2. Palmityl-CoA + Glycerol 3-phosphate => Coenzyme A + LPA(16:0/0:0); catalyst: glycerol-3-phosphate acyltransferase 1 (GPAT1)
3. Palmityl-CoA + LPA(16:0/0:0) => Coenzyme A + PA(16:0/16:0); catalyst: 1-acyl-sn-glycerol-3-phosphate acyltransferase 3 (LPAT3)
4. Transport: PA(16:0/16:0) [Mitochondrial Outer Membrane] => PA(16:0/16:0) [Mitochondrial Inner Membrane]
5. Cytidine triphosphate + PA(16:0/16:0) => Pyrophosphate + CDP-DG(16:0/16:0); catalyst: Phosphatidate cytidylyltransferase 1 (CDS1); EC 2.7.7.41
6. Glycerol 3-phosphate + CDP-DG(16:0/16:0) => Cytidine monophosphate + PGP(16:0/16:0); catalyst: CDP-diacylglycerol--glycerol-3-phosphate 3-phosphatidyltransferase 1, chloroplastic (PGP1); EC 2.7.8.5
7. Water + PGP(16:0/16:0) => PG(16:0/16:0) + Phosphate; catalyst: Putative dual specificity protein phosphatase DSP8 (AT2G35680)
8. PG(16:0/16:0) + CDP-DG(20:1(11Z)/22:0) => Cytidine monophosphate + CL(16:0/16:0/20:1(11Z)/22:0); catalyst: Cardiolipin synthase (CMP-forming), mitochondrial (CLS)

## Linked pathways
Glycolysis via Dihydroxyacetone phosphate